AGORA2 Lachnospiraceae bacterium 5 1 57FAA: Tyrosine metabolism
Organism: Lachnospiraceae bacterium 5 1 57FAA
3 reactions and 5 genes.
Reactions are grouped by the subsystem they have in other AGORA2 strains.

1. prephenate dehydrogenase (PPND), EC 1.3.1.12
   NAD+ + Prephenate -> 3-(4-hydroxyphenyl)pyruvate + CO2 + NADH  (cytoplasm)
   Genes: HMPREF0993_RS11120

2. Tyrosine Transaminase (TYRTA), EC 2.6.1.1, 2.6.1.5, 2.6.1.57, 2.6.1.9
   2-Oxoglutarate + L-tyrosine <-> 3-(4-hydroxyphenyl)pyruvate + L-glutamate  (cytoplasm)
   Genes: HMPREF0993_RS05315 or HMPREF0993_RS02145 or HMPREF0993_RS04280 or HMPREF0993_RS02145 or (unknown gene and HMPREF0993_RS02140)

3. PrephenateNADP+ oxidoreductase(decarboxylating) (PPND2), EC 1.3.1.13
   NADP+ + Prephenate -> 3-(4-hydroxyphenyl)pyruvate + CO2 + NADPH  (cytoplasm)
   Genes: HMPREF0993_RS11120